# RNA degradation - Thalassotalea sp. PS06
KEGG pathway thap03018
Organism: Thalassotalea sp. PS06 (Prokaryotes > Bacteria > other Gammaproteobacteria > Thalassotalea)
Projected from a reference pathway through KEGG orthologs, so not all of it need apply to this organism.
Class: Genetic Information Processing > Folding, sorting and degradation

## Genes
* rppH (FNC98_12330): RNA pyrophosphohydrolase [K08311; EC 3.6.1.-]
* FNC98_07120: ribonuclease E [K08300; EC 3.1.26.12]
* rhlB (FNC98_16015): ATP-dependent RNA helicase RhlB [K03732; EC 5.6.2.7]
* FNC98_12015: phosphopyruvate hydratase [K01689; EC 4.2.1.11]
* pnp (FNC98_09370): polyribonucleotide nucleotidyltransferase [K00962; EC 2.7.7.8]
* FNC98_04570: DEAD/DEAH box helicase [K11927; EC 5.6.2.7]
* FNC98_11275: DEAD/DEAH box helicase [K11927; EC 5.6.2.7]
* FNC98_02265: ribonuclease R [K12573; EC 3.1.13.1]
* FNC98_05585: DEAD/DEAH box helicase [K05592; EC 5.6.2.7]
* recQ (FNC98_15155): DNA helicase RecQ [K03654; EC 5.6.2.4]
* rho (FNC98_16005): transcription termination factor Rho [K03628]
* FNC98_08505: ATP-dependent 6-phosphofructokinase [K00850; EC 2.7.1.11]
* dnaK (FNC98_11230): molecular chaperone DnaK [K04043]
* groL (FNC98_14515): chaperonin GroEL [K04077; EC 5.6.1.7]
* hfq (FNC98_00960): RNA chaperone Hfq [K03666]
* FNC98_03825: polyphosphate kinase [K22468; EC 2.7.4.34]
* pcnB (FNC98_01455): polynucleotide adenylyltransferase PcnB [K00970; EC 2.7.7.19]
